Aliivibrio_sp_S50_bc45_testmultiplegenomes (TheMEMOLab/SalmonMicrobialGenomeAtlas_SMGA): Sulfur metabolism
Organism: an organism or community that the file does not name
5 reactions and 8 genes.

1. Sulfate adenyltransferase (SADT2), EC 2.7.7.4
   ATP + GTP + H2O + sulfate -> 5-adenylyl sulfate(2-) + GDP + phosphate + Diphosphate  (cytosol)
   Genes: Aliivibrio_sp._S50_bc45__testmultiplegenomes.RAST.CDS.868 and Aliivibrio_sp._S50_bc45__testmultiplegenomes.RAST.CDS.869

2. sulfite reductase (NADPH2) (SULR), EC 1.8.1.2
   3 H2O + Hydrogen sulfide + 3 NADP+ <-> 5 H+ + 3 NADPH + Sulfite  (cytosol)
   Genes: (Aliivibrio_sp._S50_bc45__testmultiplegenomes.RAST.CDS.850 or Aliivibrio_sp._S50_bc45__testmultiplegenomes.RAST.CDS.849) and Aliivibrio_sp._S50_bc45__testmultiplegenomes.RAST.CDS.848

3. Thiosulfate Sulfurtransferase (THSFST)
   hydrogen cyanide + thiosulfate(2-) <-> H+ + Sulfite + thiocyanate  (cytosol)
   Genes: Aliivibrio_sp._S50_bc45__testmultiplegenomes.RAST.CDS.409

4. AMP,sulfite:thioredoxin-disulfide oxidoreductase(adenosine-5-phosphosulfate-forming) (PAAMOR)
   H2O + Phosphoadenosine phosphosulfate + Reduced thioredoxin -> AMP + 2 H+ + phosphate + Sulfite + Oxidized thioredoxin  (cytosol)
   Genes: Aliivibrio_sp._S50_bc45__testmultiplegenomes.RAST.CDS.851

5. Thioredoxin reductase (EC 1.8.1.9) (TRDRr)
   H+ + NADPH + Oxidized thioredoxin <-> NADP+ + Reduced thioredoxin  (cytosol)
   Genes: Aliivibrio_sp._S50_bc45__testmultiplegenomes.RAST.CDS.1451

Genes: Aliivibrio_sp._S50_bc45__testmultiplegenomes.RAST.CDS.851, Aliivibrio_sp._S50_bc45__testmultiplegenomes.RAST.CDS.868, Aliivibrio_sp._S50_bc45__testmultiplegenomes.RAST.CDS.869, Aliivibrio_sp._S50_bc45__testmultiplegenomes.RAST.CDS.850, Aliivibrio_sp._S50_bc45__testmultiplegenomes.RAST.CDS.849, Aliivibrio_sp._S50_bc45__testmultiplegenomes.RAST.CDS.848, Aliivibrio_sp._S50_bc45__testmultiplegenomes.RAST.CDS.409, Aliivibrio_sp._S50_bc45__testmultiplegenomes.RAST.CDS.1451